v1 (niazchebuet/mazie_CH): Glycolysis / Gluconeogenesis (part 2 of 4)
Organism: Zea mays
70 reactions and 148 genes.
The model file names no subsystems; reactions are grouped by the subsystem or pathway that their identifiers have in BiGG, VMH, KEGG or MetaCyc, so a group may be only a fragment of its pathway.

- NAD + Ethanol <-> H+ + NADH + Acetald in the  Mesophyll cytosol. ethanol NAD+ oxidoreductase, encoded by LOC100194367 [GRMZM2G070279] or LOC100284821 [GRMZM2G002304] or LOC100194367 [GRMZM2G070279] or GRMZM2G344911 or LOC100194367 [GRMZM2G070279] or GRMZM2G445384 or LOC100194367 [GRMZM2G070279] or LOC100284583 [GRMZM2G018251] or LOC100194367 [GRMZM2G070279] or GRMZM2G316789 or LOC100194367 [GRMZM2G070279] or LOC103653744 [GRMZM2G374313] or LOC100194367 [GRMZM2G070279] or LOC100281855 [GRMZM2G097981] or LOC100194367 [GRMZM2G070279] or LOC103655008 [GRMZM2G000586] or LOC100194367 [GRMZM2G070279] or LOC103650303 [GRMZM2G403313] or LOC100194367 [GRMZM2G070279] or LOC100273624 [GRMZM2G152258] or LOC100194367 [GRMZM2G070279] or GRMZM2G358051 or LOC100194367 [GRMZM2G070279] or LOC100383092 [GRMZM2G135277] or LOC100194367 [GRMZM2G070279] or GRMZM2G118183 or LOC100194367 [GRMZM2G070279] or GRMZM2G416110 or LOC100194367 [GRMZM2G070279] or LOC100273168 [GRMZM2G099696] or LOC100194367 [GRMZM2G070279] or LOC100272980 [GRMZM5G853065] or LOC100194367 [GRMZM2G070279] or LOC100272980 [GRMZM2G141256] or LOC100194367 [GRMZM2G070279] or LOC100384630 [GRMZM2G053958] or LOC100194367 [GRMZM2G070279] or LOC100274506 [GRMZM2G043602] or LOC100194367 [GRMZM2G070279] or LOC103646607 [GRMZM2G351023] or LOC100284821 [GRMZM2G002304] or GRMZM2G344911 or LOC100284821 [GRMZM2G002304] or GRMZM2G445384 or LOC100284821 [GRMZM2G002304] or LOC100284583 [GRMZM2G018251] or LOC100284821 [GRMZM2G002304] or GRMZM2G316789 or LOC100284821 [GRMZM2G002304] or LOC103653744 [GRMZM2G374313] or LOC100284821 [GRMZM2G002304] or LOC100281855 [GRMZM2G097981] or LOC100284821 [GRMZM2G002304] or LOC103655008 [GRMZM2G000586] or LOC100284821 [GRMZM2G002304] or LOC103650303 [GRMZM2G403313] or LOC100284821 [GRMZM2G002304] or LOC100273624 [GRMZM2G152258] or LOC100284821 [GRMZM2G002304] or GRMZM2G358051 or LOC100284821 [GRMZM2G002304] or LOC100383092 [GRMZM2G135277] or LOC100284821 [GRMZM2G002304] or GRMZM2G118183 or LOC100284821 [GRMZM2G002304] or GRMZM2G416110 or LOC100284821 [GRMZM2G002304] or LOC100273168 [GRMZM2G099696] or LOC100284821 [GRMZM2G002304] or LOC100272980 [GRMZM5G853065] or LOC100284821 [GRMZM2G002304] or LOC100272980 [GRMZM2G141256] or LOC100284821 [GRMZM2G002304] or LOC100384630 [GRMZM2G053958] or LOC100284821 [GRMZM2G002304] or LOC100274506 [GRMZM2G043602] or LOC100284821 [GRMZM2G002304] or LOC103646607 [GRMZM2G351023] or GRMZM2G344911 or GRMZM2G445384 or GRMZM2G344911 or LOC100284583 [GRMZM2G018251] or GRMZM2G344911 or GRMZM2G316789 or GRMZM2G344911 or LOC103653744 [GRMZM2G374313] or GRMZM2G344911 or LOC100281855 [GRMZM2G097981] or GRMZM2G344911 or LOC103655008 [GRMZM2G000586] or GRMZM2G344911 or LOC103650303 [GRMZM2G403313] or GRMZM2G344911 or LOC100273624 [GRMZM2G152258] or GRMZM2G344911 or GRMZM2G358051 or GRMZM2G344911 or LOC100383092 [GRMZM2G135277] or GRMZM2G344911 or GRMZM2G118183 or GRMZM2G344911 or GRMZM2G416110 or GRMZM2G344911 or LOC100273168 [GRMZM2G099696] or GRMZM2G344911 or LOC100272980 [GRMZM5G853065] or GRMZM2G344911 or LOC100272980 [GRMZM2G141256] or GRMZM2G344911 or LOC100384630 [GRMZM2G053958] or GRMZM2G344911 or LOC100274506 [GRMZM2G043602] or GRMZM2G344911 or LOC103646607 [GRMZM2G351023] or GRMZM2G445384 or LOC100284583 [GRMZM2G018251] or GRMZM2G445384 or GRMZM2G316789 or GRMZM2G445384 or LOC103653744 [GRMZM2G374313] or GRMZM2G445384 or LOC100281855 [GRMZM2G097981] or GRMZM2G445384 or LOC103655008 [GRMZM2G000586] or GRMZM2G445384 or LOC103650303 [GRMZM2G403313] or GRMZM2G445384 or LOC100273624 [GRMZM2G152258] or GRMZM2G445384 or GRMZM2G358051 or GRMZM2G445384 or LOC100383092 [GRMZM2G135277] or GRMZM2G445384 or GRMZM2G118183 or GRMZM2G445384 or GRMZM2G416110 or GRMZM2G445384 or LOC100273168 [GRMZM2G099696] or GRMZM2G445384 or LOC100272980 [GRMZM5G853065] or GRMZM2G445384 or LOC100272980 [GRMZM2G141256] or GRMZM2G445384 or LOC100384630 [GRMZM2G053958] or GRMZM2G445384 or LOC100274506 [GRMZM2G043602] or GRMZM2G445384 or LOC103646607 [GRMZM2G351023] or LOC100284583 [GRMZM2G018251] or GRMZM2G316789 or LOC100284583 [GRMZM2G018251] or LOC103653744 [GRMZM2G374313] or LOC100284583 [GRMZM2G018251] or LOC100281855 [GRMZM2G097981] or LOC100284583 [GRMZM2G018251] or LOC103655008 [GRMZM2G000586] or LOC100284583 [GRMZM2G018251] or LOC103650303 [GRMZM2G403313] or LOC100284583 [GRMZM2G018251] or LOC100273624 [GRMZM2G152258] or LOC100284583 [GRMZM2G018251] or GRMZM2G358051 or LOC100284583 [GRMZM2G018251] or LOC100383092 [GRMZM2G135277] or LOC100284583 [GRMZM2G018251] or GRMZM2G118183 or LOC100284583 [GRMZM2G018251] or GRMZM2G416110 or LOC100284583 [GRMZM2G018251] or LOC100273168 [GRMZM2G099696] or LOC100284583 [GRMZM2G018251] or LOC100272980 [GRMZM5G853065] or LOC100284583 [GRMZM2G018251] or LOC100272980 [GRMZM2G141256] or LOC100284583 [GRMZM2G018251] or LOC100384630 [GRMZM2G053958] or LOC100284583 [GRMZM2G018251] or LOC100274506 [GRMZM2G043602] or LOC100284583 [GRMZM2G018251] or LOC103646607 [GRMZM2G351023] or GRMZM2G316789 or LOC103653744 [GRMZM2G374313] or GRMZM2G316789 or LOC100281855 [GRMZM2G097981] or GRMZM2G316789 or LOC103655008 [GRMZM2G000586] or GRMZM2G316789 or LOC103650303 [GRMZM2G403313] or GRMZM2G316789 or LOC100273624 [GRMZM2G152258] or GRMZM2G316789 or GRMZM2G358051 or GRMZM2G316789 or LOC100383092 [GRMZM2G135277] or GRMZM2G316789 or GRMZM2G118183 or GRMZM2G316789 or GRMZM2G416110 or GRMZM2G316789 or LOC100273168 [GRMZM2G099696] or GRMZM2G316789 or LOC100272980 [GRMZM5G853065] or GRMZM2G316789 or LOC100272980 [GRMZM2G141256] or GRMZM2G316789 or LOC100384630 [GRMZM2G053958] or GRMZM2G316789 or LOC100274506 [GRMZM2G043602] or GRMZM2G316789 or LOC103646607 [GRMZM2G351023] or LOC103653744 [GRMZM2G374313] or LOC100281855 [GRMZM2G097981] or LOC103653744 [GRMZM2G374313] or LOC103655008 [GRMZM2G000586] or LOC103653744 [GRMZM2G374313] or LOC103650303 [GRMZM2G403313] or LOC103653744 [GRMZM2G374313] or LOC100273624 [GRMZM2G152258] or LOC103653744 [GRMZM2G374313] or GRMZM2G358051 or LOC103653744 [GRMZM2G374313] or LOC100383092 [GRMZM2G135277] or LOC103653744 [GRMZM2G374313] or GRMZM2G118183 or LOC103653744 [GRMZM2G374313] or GRMZM2G416110 or LOC103653744 [GRMZM2G374313] or LOC100273168 [GRMZM2G099696] or LOC103653744 [GRMZM2G374313] or LOC100272980 [GRMZM5G853065] or LOC103653744 [GRMZM2G374313] or LOC100272980 [GRMZM2G141256] or LOC103653744 [GRMZM2G374313] or LOC100384630 [GRMZM2G053958] or LOC103653744 [GRMZM2G374313] or LOC100274506 [GRMZM2G043602] or LOC103653744 [GRMZM2G374313] or LOC103646607 [GRMZM2G351023] or LOC100281855 [GRMZM2G097981] or LOC103655008 [GRMZM2G000586] or LOC100281855 [GRMZM2G097981] or LOC103650303 [GRMZM2G403313] or LOC100281855 [GRMZM2G097981] or LOC100273624 [GRMZM2G152258] or LOC100281855 [GRMZM2G097981] or GRMZM2G358051 or LOC100281855 [GRMZM2G097981] or LOC100383092 [GRMZM2G135277] or LOC100281855 [GRMZM2G097981] or GRMZM2G118183 or LOC100281855 [GRMZM2G097981] or GRMZM2G416110 or LOC100281855 [GRMZM2G097981] or LOC100273168 [GRMZM2G099696] or LOC100281855 [GRMZM2G097981] or LOC100272980 [GRMZM5G853065] or LOC100281855 [GRMZM2G097981] or LOC100272980 [GRMZM2G141256] or LOC100281855 [GRMZM2G097981] or LOC100384630 [GRMZM2G053958] or LOC100281855 [GRMZM2G097981] or LOC100274506 [GRMZM2G043602] or LOC100281855 [GRMZM2G097981] or LOC103646607 [GRMZM2G351023] or LOC103655008 [GRMZM2G000586] or LOC103650303 [GRMZM2G403313] or LOC103655008 [GRMZM2G000586] or LOC100273624 [GRMZM2G152258] or LOC103655008 [GRMZM2G000586] or GRMZM2G358051 or LOC103655008 [GRMZM2G000586] or LOC100383092 [GRMZM2G135277] or LOC103655008 [GRMZM2G000586] or GRMZM2G118183 or LOC103655008 [GRMZM2G000586] or GRMZM2G416110 or LOC103655008 [GRMZM2G000586] or LOC100273168 [GRMZM2G099696] or LOC103655008 [GRMZM2G000586] or LOC100272980 [GRMZM5G853065] or LOC103655008 [GRMZM2G000586] or LOC100272980 [GRMZM2G141256] or LOC103655008 [GRMZM2G000586] or LOC100384630 [GRMZM2G053958] or LOC103655008 [GRMZM2G000586] or LOC100274506 [GRMZM2G043602] or LOC103655008 [GRMZM2G000586] or LOC103646607 [GRMZM2G351023] or LOC103650303 [GRMZM2G403313] or LOC100273624 [GRMZM2G152258] or LOC103650303 [GRMZM2G403313] or GRMZM2G358051 or LOC103650303 [GRMZM2G403313] or LOC100383092 [GRMZM2G135277] or LOC103650303 [GRMZM2G403313] or GRMZM2G118183 or LOC103650303 [GRMZM2G403313] or GRMZM2G416110 or LOC103650303 [GRMZM2G403313] or LOC100273168 [GRMZM2G099696] or LOC103650303 [GRMZM2G403313] or LOC100272980 [GRMZM5G853065] or LOC103650303 [GRMZM2G403313] or LOC100272980 [GRMZM2G141256] or LOC103650303 [GRMZM2G403313] or LOC100384630 [GRMZM2G053958] or LOC103650303 [GRMZM2G403313] or LOC100274506 [GRMZM2G043602] or LOC103650303 [GRMZM2G403313] or LOC103646607 [GRMZM2G351023] or LOC100273624 [GRMZM2G152258] or GRMZM2G358051 or LOC100273624 [GRMZM2G152258] or LOC100383092 [GRMZM2G135277] or LOC100273624 [GRMZM2G152258] or GRMZM2G118183 or LOC100273624 [GRMZM2G152258] or GRMZM2G416110 or LOC100273624 [GRMZM2G152258] or LOC100273168 [GRMZM2G099696] or LOC100273624 [GRMZM2G152258] or LOC100272980 [GRMZM5G853065] or LOC100273624 [GRMZM2G152258] or LOC100272980 [GRMZM2G141256] or LOC100273624 [GRMZM2G152258] or LOC100384630 [GRMZM2G053958] or LOC100273624 [GRMZM2G152258] or LOC100274506 [GRMZM2G043602] or LOC100273624 [GRMZM2G152258] or LOC103646607 [GRMZM2G351023] or GRMZM2G358051 or LOC100383092 [GRMZM2G135277] or GRMZM2G358051 or GRMZM2G118183 or GRMZM2G358051 or GRMZM2G416110 or GRMZM2G358051 or LOC100273168 [GRMZM2G099696] or GRMZM2G358051 or LOC100272980 [GRMZM5G853065] or GRMZM2G358051 or LOC100272980 [GRMZM2G141256] or GRMZM2G358051 or LOC100384630 [GRMZM2G053958] or GRMZM2G358051 or LOC100274506 [GRMZM2G043602] or GRMZM2G358051 or LOC103646607 [GRMZM2G351023] or LOC100383092 [GRMZM2G135277] or GRMZM2G118183 or LOC100383092 [GRMZM2G135277] or GRMZM2G416110 or LOC100383092 [GRMZM2G135277] or LOC100273168 [GRMZM2G099696] or LOC100383092 [GRMZM2G135277] or LOC100272980 [GRMZM5G853065] or LOC100383092 [GRMZM2G135277] or LOC100272980 [GRMZM2G141256] or LOC100383092 [GRMZM2G135277] or LOC100384630 [GRMZM2G053958] or LOC100383092 [GRMZM2G135277] or LOC100274506 [GRMZM2G043602] or LOC100383092 [GRMZM2G135277] or LOC103646607 [GRMZM2G351023] or GRMZM2G118183 or GRMZM2G416110 or GRMZM2G118183 or LOC100273168 [GRMZM2G099696] or GRMZM2G118183 or LOC100272980 [GRMZM5G853065] or GRMZM2G118183 or LOC100272980 [GRMZM2G141256] or GRMZM2G118183 or LOC100384630 [GRMZM2G053958] or GRMZM2G118183 or LOC100274506 [GRMZM2G043602] or GRMZM2G118183 or LOC103646607 [GRMZM2G351023] or GRMZM2G416110 or LOC100273168 [GRMZM2G099696] or GRMZM2G416110 or LOC100272980 [GRMZM5G853065] or GRMZM2G416110 or LOC100272980 [GRMZM2G141256] or GRMZM2G416110 or LOC100384630 [GRMZM2G053958] or GRMZM2G416110 or LOC100274506 [GRMZM2G043602] or GRMZM2G416110 or LOC103646607 [GRMZM2G351023] or LOC100273168 [GRMZM2G099696] or LOC100272980 [GRMZM5G853065] or LOC100273168 [GRMZM2G099696] or LOC100272980 [GRMZM2G141256] or LOC100273168 [GRMZM2G099696] or LOC100384630 [GRMZM2G053958] or LOC100273168 [GRMZM2G099696] or LOC100274506 [GRMZM2G043602] or LOC100273168 [GRMZM2G099696] or LOC103646607 [GRMZM2G351023] or LOC100272980 [GRMZM5G853065] or LOC100272980 [GRMZM2G141256] or LOC100272980 [GRMZM5G853065] or LOC100384630 [GRMZM2G053958] or LOC100272980 [GRMZM5G853065] or LOC100274506 [GRMZM2G043602] or LOC100272980 [GRMZM5G853065] or LOC103646607 [GRMZM2G351023] or LOC100272980 [GRMZM2G141256] or LOC100384630 [GRMZM2G053958] or LOC100272980 [GRMZM2G141256] or LOC100274506 [GRMZM2G043602] or LOC100272980 [GRMZM2G141256] or LOC103646607 [GRMZM2G351023] or LOC100384630 [GRMZM2G053958] or LOC100274506 [GRMZM2G043602] or LOC100384630 [GRMZM2G053958] or LOC103646607 [GRMZM2G351023] or LOC100274506 [GRMZM2G043602] or LOC103646607 [GRMZM2G351023].
- NAD + Ethanol <-> NADH + H+ + Acetald in the  Mesophyll plastid. ethanol NAD+ oxidoreductase, encoded by LOC100194367 [GRMZM2G070279] or LOC100284821 [GRMZM2G002304] or LOC100194367 [GRMZM2G070279] or GRMZM2G344911 or LOC100194367 [GRMZM2G070279] or GRMZM2G445384 or LOC100194367 [GRMZM2G070279] or LOC100284583 [GRMZM2G018251] or LOC100194367 [GRMZM2G070279] or GRMZM2G316789 or LOC100194367 [GRMZM2G070279] or LOC103653744 [GRMZM2G374313] or LOC100194367 [GRMZM2G070279] or LOC100281855 [GRMZM2G097981] or LOC100194367 [GRMZM2G070279] or LOC103655008 [GRMZM2G000586] or LOC100194367 [GRMZM2G070279] or LOC103650303 [GRMZM2G403313] or LOC100194367 [GRMZM2G070279] or LOC100273624 [GRMZM2G152258] or LOC100194367 [GRMZM2G070279] or GRMZM2G358051 or LOC100194367 [GRMZM2G070279] or LOC100383092 [GRMZM2G135277] or LOC100194367 [GRMZM2G070279] or GRMZM2G118183 or LOC100194367 [GRMZM2G070279] or GRMZM2G416110 or LOC100194367 [GRMZM2G070279] or LOC100273168 [GRMZM2G099696] or LOC100194367 [GRMZM2G070279] or LOC100272980 [GRMZM5G853065] or LOC100194367 [GRMZM2G070279] or LOC100272980 [GRMZM2G141256] or LOC100194367 [GRMZM2G070279] or LOC100384630 [GRMZM2G053958] or LOC100194367 [GRMZM2G070279] or LOC100274506 [GRMZM2G043602] or LOC100194367 [GRMZM2G070279] or LOC103646607 [GRMZM2G351023] or LOC100284821 [GRMZM2G002304] or GRMZM2G344911 or LOC100284821 [GRMZM2G002304] or GRMZM2G445384 or LOC100284821 [GRMZM2G002304] or LOC100284583 [GRMZM2G018251] or LOC100284821 [GRMZM2G002304] or GRMZM2G316789 or LOC100284821 [GRMZM2G002304] or LOC103653744 [GRMZM2G374313] or LOC100284821 [GRMZM2G002304] or LOC100281855 [GRMZM2G097981] or LOC100284821 [GRMZM2G002304] or LOC103655008 [GRMZM2G000586] or LOC100284821 [GRMZM2G002304] or LOC103650303 [GRMZM2G403313] or LOC100284821 [GRMZM2G002304] or LOC100273624 [GRMZM2G152258] or LOC100284821 [GRMZM2G002304] or GRMZM2G358051 or LOC100284821 [GRMZM2G002304] or LOC100383092 [GRMZM2G135277] or LOC100284821 [GRMZM2G002304] or GRMZM2G118183 or LOC100284821 [GRMZM2G002304] or GRMZM2G416110 or LOC100284821 [GRMZM2G002304] or LOC100273168 [GRMZM2G099696] or LOC100284821 [GRMZM2G002304] or LOC100272980 [GRMZM5G853065] or LOC100284821 [GRMZM2G002304] or LOC100272980 [GRMZM2G141256] or LOC100284821 [GRMZM2G002304] or LOC100384630 [GRMZM2G053958] or LOC100284821 [GRMZM2G002304] or LOC100274506 [GRMZM2G043602] or LOC100284821 [GRMZM2G002304] or LOC103646607 [GRMZM2G351023] or GRMZM2G344911 or GRMZM2G445384 or GRMZM2G344911 or LOC100284583 [GRMZM2G018251] or GRMZM2G344911 or GRMZM2G316789 or GRMZM2G344911 or LOC103653744 [GRMZM2G374313] or GRMZM2G344911 or LOC100281855 [GRMZM2G097981] or GRMZM2G344911 or LOC103655008 [GRMZM2G000586] or GRMZM2G344911 or LOC103650303 [GRMZM2G403313] or GRMZM2G344911 or LOC100273624 [GRMZM2G152258] or GRMZM2G344911 or GRMZM2G358051 or GRMZM2G344911 or LOC100383092 [GRMZM2G135277] or GRMZM2G344911 or GRMZM2G118183 or GRMZM2G344911 or GRMZM2G416110 or GRMZM2G344911 or LOC100273168 [GRMZM2G099696] or GRMZM2G344911 or LOC100272980 [GRMZM5G853065] or GRMZM2G344911 or LOC100272980 [GRMZM2G141256] or GRMZM2G344911 or LOC100384630 [GRMZM2G053958] or GRMZM2G344911 or LOC100274506 [GRMZM2G043602] or GRMZM2G344911 or LOC103646607 [GRMZM2G351023] or GRMZM2G445384 or LOC100284583 [GRMZM2G018251] or GRMZM2G445384 or GRMZM2G316789 or GRMZM2G445384 or LOC103653744 [GRMZM2G374313] or GRMZM2G445384 or LOC100281855 [GRMZM2G097981] or GRMZM2G445384 or LOC103655008 [GRMZM2G000586] or GRMZM2G445384 or LOC103650303 [GRMZM2G403313] or GRMZM2G445384 or LOC100273624 [GRMZM2G152258] or GRMZM2G445384 or GRMZM2G358051 or GRMZM2G445384 or LOC100383092 [GRMZM2G135277] or GRMZM2G445384 or GRMZM2G118183 or GRMZM2G445384 or GRMZM2G416110 or GRMZM2G445384 or LOC100273168 [GRMZM2G099696] or GRMZM2G445384 or LOC100272980 [GRMZM5G853065] or GRMZM2G445384 or LOC100272980 [GRMZM2G141256] or GRMZM2G445384 or LOC100384630 [GRMZM2G053958] or GRMZM2G445384 or LOC100274506 [GRMZM2G043602] or GRMZM2G445384 or LOC103646607 [GRMZM2G351023] or LOC100284583 [GRMZM2G018251] or GRMZM2G316789 or LOC100284583 [GRMZM2G018251] or LOC103653744 [GRMZM2G374313] or LOC100284583 [GRMZM2G018251] or LOC100281855 [GRMZM2G097981] or LOC100284583 [GRMZM2G018251] or LOC103655008 [GRMZM2G000586] or LOC100284583 [GRMZM2G018251] or LOC103650303 [GRMZM2G403313] or LOC100284583 [GRMZM2G018251] or LOC100273624 [GRMZM2G152258] or LOC100284583 [GRMZM2G018251] or GRMZM2G358051 or LOC100284583 [GRMZM2G018251] or LOC100383092 [GRMZM2G135277] or LOC100284583 [GRMZM2G018251] or GRMZM2G118183 or LOC100284583 [GRMZM2G018251] or GRMZM2G416110 or LOC100284583 [GRMZM2G018251] or LOC100273168 [GRMZM2G099696] or LOC100284583 [GRMZM2G018251] or LOC100272980 [GRMZM5G853065] or LOC100284583 [GRMZM2G018251] or LOC100272980 [GRMZM2G141256] or LOC100284583 [GRMZM2G018251] or LOC100384630 [GRMZM2G053958] or LOC100284583 [GRMZM2G018251] or LOC100274506 [GRMZM2G043602] or LOC100284583 [GRMZM2G018251] or LOC103646607 [GRMZM2G351023] or GRMZM2G316789 or LOC103653744 [GRMZM2G374313] or GRMZM2G316789 or LOC100281855 [GRMZM2G097981] or GRMZM2G316789 or LOC103655008 [GRMZM2G000586] or GRMZM2G316789 or LOC103650303 [GRMZM2G403313] or GRMZM2G316789 or LOC100273624 [GRMZM2G152258] or GRMZM2G316789 or GRMZM2G358051 or GRMZM2G316789 or LOC100383092 [GRMZM2G135277] or GRMZM2G316789 or GRMZM2G118183 or GRMZM2G316789 or GRMZM2G416110 or GRMZM2G316789 or LOC100273168 [GRMZM2G099696] or GRMZM2G316789 or LOC100272980 [GRMZM5G853065] or GRMZM2G316789 or LOC100272980 [GRMZM2G141256] or GRMZM2G316789 or LOC100384630 [GRMZM2G053958] or GRMZM2G316789 or LOC100274506 [GRMZM2G043602] or GRMZM2G316789 or LOC103646607 [GRMZM2G351023] or LOC103653744 [GRMZM2G374313] or LOC100281855 [GRMZM2G097981] or LOC103653744 [GRMZM2G374313] or LOC103655008 [GRMZM2G000586] or LOC103653744 [GRMZM2G374313] or LOC103650303 [GRMZM2G403313] or LOC103653744 [GRMZM2G374313] or LOC100273624 [GRMZM2G152258] or LOC103653744 [GRMZM2G374313] or GRMZM2G358051 or LOC103653744 [GRMZM2G374313] or LOC100383092 [GRMZM2G135277] or LOC103653744 [GRMZM2G374313] or GRMZM2G118183 or LOC103653744 [GRMZM2G374313] or GRMZM2G416110 or LOC103653744 [GRMZM2G374313] or LOC100273168 [GRMZM2G099696] or LOC103653744 [GRMZM2G374313] or LOC100272980 [GRMZM5G853065] or LOC103653744 [GRMZM2G374313] or LOC100272980 [GRMZM2G141256] or LOC103653744 [GRMZM2G374313] or LOC100384630 [GRMZM2G053958] or LOC103653744 [GRMZM2G374313] or LOC100274506 [GRMZM2G043602] or LOC103653744 [GRMZM2G374313] or LOC103646607 [GRMZM2G351023] or LOC100281855 [GRMZM2G097981] or LOC103655008 [GRMZM2G000586] or LOC100281855 [GRMZM2G097981] or LOC103650303 [GRMZM2G403313] or LOC100281855 [GRMZM2G097981] or LOC100273624 [GRMZM2G152258] or LOC100281855 [GRMZM2G097981] or GRMZM2G358051 or LOC100281855 [GRMZM2G097981] or LOC100383092 [GRMZM2G135277] or LOC100281855 [GRMZM2G097981] or GRMZM2G118183 or LOC100281855 [GRMZM2G097981] or GRMZM2G416110 or LOC100281855 [GRMZM2G097981] or LOC100273168 [GRMZM2G099696] or LOC100281855 [GRMZM2G097981] or LOC100272980 [GRMZM5G853065] or LOC100281855 [GRMZM2G097981] or LOC100272980 [GRMZM2G141256] or LOC100281855 [GRMZM2G097981] or LOC100384630 [GRMZM2G053958] or LOC100281855 [GRMZM2G097981] or LOC100274506 [GRMZM2G043602] or LOC100281855 [GRMZM2G097981] or LOC103646607 [GRMZM2G351023] or LOC103655008 [GRMZM2G000586] or LOC103650303 [GRMZM2G403313] or LOC103655008 [GRMZM2G000586] or LOC100273624 [GRMZM2G152258] or LOC103655008 [GRMZM2G000586] or GRMZM2G358051 or LOC103655008 [GRMZM2G000586] or LOC100383092 [GRMZM2G135277] or LOC103655008 [GRMZM2G000586] or GRMZM2G118183 or LOC103655008 [GRMZM2G000586] or GRMZM2G416110 or LOC103655008 [GRMZM2G000586] or LOC100273168 [GRMZM2G099696] or LOC103655008 [GRMZM2G000586] or LOC100272980 [GRMZM5G853065] or LOC103655008 [GRMZM2G000586] or LOC100272980 [GRMZM2G141256] or LOC103655008 [GRMZM2G000586] or LOC100384630 [GRMZM2G053958] or LOC103655008 [GRMZM2G000586] or LOC100274506 [GRMZM2G043602] or LOC103655008 [GRMZM2G000586] or LOC103646607 [GRMZM2G351023] or LOC103650303 [GRMZM2G403313] or LOC100273624 [GRMZM2G152258] or LOC103650303 [GRMZM2G403313] or GRMZM2G358051 or LOC103650303 [GRMZM2G403313] or LOC100383092 [GRMZM2G135277] or LOC103650303 [GRMZM2G403313] or GRMZM2G118183 or LOC103650303 [GRMZM2G403313] or GRMZM2G416110 or LOC103650303 [GRMZM2G403313] or LOC100273168 [GRMZM2G099696] or LOC103650303 [GRMZM2G403313] or LOC100272980 [GRMZM5G853065] or LOC103650303 [GRMZM2G403313] or LOC100272980 [GRMZM2G141256] or LOC103650303 [GRMZM2G403313] or LOC100384630 [GRMZM2G053958] or LOC103650303 [GRMZM2G403313] or LOC100274506 [GRMZM2G043602] or LOC103650303 [GRMZM2G403313] or LOC103646607 [GRMZM2G351023] or LOC100273624 [GRMZM2G152258] or GRMZM2G358051 or LOC100273624 [GRMZM2G152258] or LOC100383092 [GRMZM2G135277] or LOC100273624 [GRMZM2G152258] or GRMZM2G118183 or LOC100273624 [GRMZM2G152258] or GRMZM2G416110 or LOC100273624 [GRMZM2G152258] or LOC100273168 [GRMZM2G099696] or LOC100273624 [GRMZM2G152258] or LOC100272980 [GRMZM5G853065] or LOC100273624 [GRMZM2G152258] or LOC100272980 [GRMZM2G141256] or LOC100273624 [GRMZM2G152258] or LOC100384630 [GRMZM2G053958] or LOC100273624 [GRMZM2G152258] or LOC100274506 [GRMZM2G043602] or LOC100273624 [GRMZM2G152258] or LOC103646607 [GRMZM2G351023] or GRMZM2G358051 or LOC100383092 [GRMZM2G135277] or GRMZM2G358051 or GRMZM2G118183 or GRMZM2G358051 or GRMZM2G416110 or GRMZM2G358051 or LOC100273168 [GRMZM2G099696] or GRMZM2G358051 or LOC100272980 [GRMZM5G853065] or GRMZM2G358051 or LOC100272980 [GRMZM2G141256] or GRMZM2G358051 or LOC100384630 [GRMZM2G053958] or GRMZM2G358051 or LOC100274506 [GRMZM2G043602] or GRMZM2G358051 or LOC103646607 [GRMZM2G351023] or LOC100383092 [GRMZM2G135277] or GRMZM2G118183 or LOC100383092 [GRMZM2G135277] or GRMZM2G416110 or LOC100383092 [GRMZM2G135277] or LOC100273168 [GRMZM2G099696] or LOC100383092 [GRMZM2G135277] or LOC100272980 [GRMZM5G853065] or LOC100383092 [GRMZM2G135277] or LOC100272980 [GRMZM2G141256] or LOC100383092 [GRMZM2G135277] or LOC100384630 [GRMZM2G053958] or LOC100383092 [GRMZM2G135277] or LOC100274506 [GRMZM2G043602] or LOC100383092 [GRMZM2G135277] or LOC103646607 [GRMZM2G351023] or GRMZM2G118183 or GRMZM2G416110 or GRMZM2G118183 or LOC100273168 [GRMZM2G099696] or GRMZM2G118183 or LOC100272980 [GRMZM5G853065] or GRMZM2G118183 or LOC100272980 [GRMZM2G141256] or GRMZM2G118183 or LOC100384630 [GRMZM2G053958] or GRMZM2G118183 or LOC100274506 [GRMZM2G043602] or GRMZM2G118183 or LOC103646607 [GRMZM2G351023] or GRMZM2G416110 or LOC100273168 [GRMZM2G099696] or GRMZM2G416110 or LOC100272980 [GRMZM5G853065] or GRMZM2G416110 or LOC100272980 [GRMZM2G141256] or GRMZM2G416110 or LOC100384630 [GRMZM2G053958] or GRMZM2G416110 or LOC100274506 [GRMZM2G043602] or GRMZM2G416110 or LOC103646607 [GRMZM2G351023] or LOC100273168 [GRMZM2G099696] or LOC100272980 [GRMZM5G853065] or LOC100273168 [GRMZM2G099696] or LOC100272980 [GRMZM2G141256] or LOC100273168 [GRMZM2G099696] or LOC100384630 [GRMZM2G053958] or LOC100273168 [GRMZM2G099696] or LOC100274506 [GRMZM2G043602] or LOC100273168 [GRMZM2G099696] or LOC103646607 [GRMZM2G351023] or LOC100272980 [GRMZM5G853065] or LOC100272980 [GRMZM2G141256] or LOC100272980 [GRMZM5G853065] or LOC100384630 [GRMZM2G053958] or LOC100272980 [GRMZM5G853065] or LOC100274506 [GRMZM2G043602] or LOC100272980 [GRMZM5G853065] or LOC103646607 [GRMZM2G351023] or LOC100272980 [GRMZM2G141256] or LOC100384630 [GRMZM2G053958] or LOC100272980 [GRMZM2G141256] or LOC100274506 [GRMZM2G043602] or LOC100272980 [GRMZM2G141256] or LOC103646607 [GRMZM2G351023] or LOC100384630 [GRMZM2G053958] or LOC100274506 [GRMZM2G043602] or LOC100384630 [GRMZM2G053958] or LOC103646607 [GRMZM2G351023] or LOC100274506 [GRMZM2G043602] or LOC103646607 [GRMZM2G351023].
- D-Glyceraldehyde 3-Phosphate <-> Dihydroxy-Acetone-Phosphate in the  Bundle sheath cytosol. D-glyceraldehyde-3-phosphate aldose-ketose-isomerase, encoded by LOC100384406 [GRMZM2G017257] or LOC103637317 [GRMZM2G023471] or LOC100384406 [GRMZM2G017257] or GRMZM2G439389 or LOC100384406 [GRMZM2G017257] or LOC103634358 [GRMZM2G305211] or LOC100384406 [GRMZM2G017257] or GRMZM2G346168 or LOC100384406 [GRMZM2G017257] or GRMZM2G026182 or LOC100384406 [GRMZM2G017257] or GRMZM2G419024 or LOC100384406 [GRMZM2G017257] or tpi4 or LOC100384406 [GRMZM2G017257] or LOC100280823 [GRMZM2G146206] or LOC100384406 [GRMZM2G017257] or LOC100191222 [GRMZM5G852968] or LOC100384406 [GRMZM2G017257] or LOC100279072 [IDP324] or LOC100384406 [GRMZM2G017257] or LOC100272481 [GRMZM2G030784] or LOC100384406 [GRMZM2G017257] or LOC100193000 [GRMZM2G002807] or LOC100384406 [GRMZM2G017257] or LOC103644857 [GRMZM2G435244] or LOC100384406 [GRMZM2G017257] or GRMZM2G370275 or LOC103637317 [GRMZM2G023471] or GRMZM2G439389 or LOC103637317 [GRMZM2G023471] or LOC103634358 [GRMZM2G305211] or LOC103637317 [GRMZM2G023471] or GRMZM2G346168 or LOC103637317 [GRMZM2G023471] or GRMZM2G026182 or LOC103637317 [GRMZM2G023471] or GRMZM2G419024 or LOC103637317 [GRMZM2G023471] or tpi4 or LOC103637317 [GRMZM2G023471] or LOC100280823 [GRMZM2G146206] or LOC103637317 [GRMZM2G023471] or LOC100191222 [GRMZM5G852968] or LOC103637317 [GRMZM2G023471] or LOC100279072 [IDP324] or LOC103637317 [GRMZM2G023471] or LOC100272481 [GRMZM2G030784] or LOC103637317 [GRMZM2G023471] or LOC100193000 [GRMZM2G002807] or LOC103637317 [GRMZM2G023471] or LOC103644857 [GRMZM2G435244] or LOC103637317 [GRMZM2G023471] or GRMZM2G370275 or GRMZM2G439389 or LOC103634358 [GRMZM2G305211] or GRMZM2G439389 or GRMZM2G346168 or GRMZM2G439389 or GRMZM2G026182 or GRMZM2G439389 or GRMZM2G419024 or GRMZM2G439389 or tpi4 or GRMZM2G439389 or LOC100280823 [GRMZM2G146206] or GRMZM2G439389 or LOC100191222 [GRMZM5G852968] or GRMZM2G439389 or LOC100279072 [IDP324] or GRMZM2G439389 or LOC100272481 [GRMZM2G030784] or GRMZM2G439389 or LOC100193000 [GRMZM2G002807] or GRMZM2G439389 or LOC103644857 [GRMZM2G435244] or GRMZM2G439389 or GRMZM2G370275 or LOC103634358 [GRMZM2G305211] or GRMZM2G346168 or LOC103634358 [GRMZM2G305211] or GRMZM2G026182 or LOC103634358 [GRMZM2G305211] or GRMZM2G419024 or LOC103634358 [GRMZM2G305211] or tpi4 or LOC103634358 [GRMZM2G305211] or LOC100280823 [GRMZM2G146206] or LOC103634358 [GRMZM2G305211] or LOC100191222 [GRMZM5G852968] or LOC103634358 [GRMZM2G305211] or LOC100279072 [IDP324] or LOC103634358 [GRMZM2G305211] or LOC100272481 [GRMZM2G030784] or LOC103634358 [GRMZM2G305211] or LOC100193000 [GRMZM2G002807] or LOC103634358 [GRMZM2G305211] or LOC103644857 [GRMZM2G435244] or LOC103634358 [GRMZM2G305211] or GRMZM2G370275 or GRMZM2G346168 or GRMZM2G026182 or GRMZM2G346168 or GRMZM2G419024 or GRMZM2G346168 or tpi4 or GRMZM2G346168 or LOC100280823 [GRMZM2G146206] or GRMZM2G346168 or LOC100191222 [GRMZM5G852968] or GRMZM2G346168 or LOC100279072 [IDP324] or GRMZM2G346168 or LOC100272481 [GRMZM2G030784] or GRMZM2G346168 or LOC100193000 [GRMZM2G002807] or GRMZM2G346168 or LOC103644857 [GRMZM2G435244] or GRMZM2G346168 or GRMZM2G370275 or GRMZM2G026182 or GRMZM2G419024 or GRMZM2G026182 or tpi4 or GRMZM2G026182 or LOC100280823 [GRMZM2G146206] or GRMZM2G026182 or LOC100191222 [GRMZM5G852968] or GRMZM2G026182 or LOC100279072 [IDP324] or GRMZM2G026182 or LOC100272481 [GRMZM2G030784] or GRMZM2G026182 or LOC100193000 [GRMZM2G002807] or GRMZM2G026182 or LOC103644857 [GRMZM2G435244] or GRMZM2G026182 or GRMZM2G370275 or GRMZM2G419024 or tpi4 or GRMZM2G419024 or LOC100280823 [GRMZM2G146206] or GRMZM2G419024 or LOC100191222 [GRMZM5G852968] or GRMZM2G419024 or LOC100279072 [IDP324] or GRMZM2G419024 or LOC100272481 [GRMZM2G030784] or GRMZM2G419024 or LOC100193000 [GRMZM2G002807] or GRMZM2G419024 or LOC103644857 [GRMZM2G435244] or GRMZM2G419024 or GRMZM2G370275 or tpi4 or LOC100280823 [GRMZM2G146206] or tpi4 or LOC100191222 [GRMZM5G852968] or tpi4 or LOC100279072 [IDP324] or tpi4 or LOC100272481 [GRMZM2G030784] or tpi4 or LOC100193000 [GRMZM2G002807] or tpi4 or LOC103644857 [GRMZM2G435244] or tpi4 or GRMZM2G370275 or LOC100280823 [GRMZM2G146206] or LOC100191222 [GRMZM5G852968] or LOC100280823 [GRMZM2G146206] or LOC100279072 [IDP324] or LOC100280823 [GRMZM2G146206] or LOC100272481 [GRMZM2G030784] or LOC100280823 [GRMZM2G146206] or LOC100193000 [GRMZM2G002807] or LOC100280823 [GRMZM2G146206] or LOC103644857 [GRMZM2G435244] or LOC100280823 [GRMZM2G146206] or GRMZM2G370275 or LOC100191222 [GRMZM5G852968] or LOC100279072 [IDP324] or LOC100191222 [GRMZM5G852968] or LOC100272481 [GRMZM2G030784] or LOC100191222 [GRMZM5G852968] or LOC100193000 [GRMZM2G002807] or LOC100191222 [GRMZM5G852968] or LOC103644857 [GRMZM2G435244] or LOC100191222 [GRMZM5G852968] or GRMZM2G370275 or LOC100279072 [IDP324] or LOC100272481 [GRMZM2G030784] or LOC100279072 [IDP324] or LOC100193000 [GRMZM2G002807] or LOC100279072 [IDP324] or LOC103644857 [GRMZM2G435244] or LOC100279072 [IDP324] or GRMZM2G370275 or LOC100272481 [GRMZM2G030784] or LOC100193000 [GRMZM2G002807] or LOC100272481 [GRMZM2G030784] or LOC103644857 [GRMZM2G435244] or LOC100272481 [GRMZM2G030784] or GRMZM2G370275 or LOC100193000 [GRMZM2G002807] or LOC103644857 [GRMZM2G435244] or LOC100193000 [GRMZM2G002807] or GRMZM2G370275 or LOC103644857 [GRMZM2G435244] or GRMZM2G370275 or LOC100272481 [GRMZM2G030784].
- D-Glyceraldehyde 3-Phosphate <-> Dihydroxy-Acetone-Phosphate in the  Bundle sheath plastid. D-glyceraldehyde-3-phosphate aldose-ketose-isomerase, encoded by LOC100384406 [GRMZM2G017257] or LOC103637317 [GRMZM2G023471] or LOC100384406 [GRMZM2G017257] or GRMZM2G439389 or LOC100384406 [GRMZM2G017257] or LOC103634358 [GRMZM2G305211] or LOC100384406 [GRMZM2G017257] or GRMZM2G346168 or LOC100384406 [GRMZM2G017257] or GRMZM2G026182 or LOC100384406 [GRMZM2G017257] or GRMZM2G419024 or LOC100384406 [GRMZM2G017257] or tpi4 or LOC100384406 [GRMZM2G017257] or LOC100280823 [GRMZM2G146206] or LOC100384406 [GRMZM2G017257] or LOC100191222 [GRMZM5G852968] or LOC100384406 [GRMZM2G017257] or LOC100279072 [IDP324] or LOC100384406 [GRMZM2G017257] or LOC100272481 [GRMZM2G030784] or LOC100384406 [GRMZM2G017257] or LOC100193000 [GRMZM2G002807] or LOC100384406 [GRMZM2G017257] or LOC103644857 [GRMZM2G435244] or LOC100384406 [GRMZM2G017257] or GRMZM2G370275 or LOC103637317 [GRMZM2G023471] or GRMZM2G439389 or LOC103637317 [GRMZM2G023471] or LOC103634358 [GRMZM2G305211] or LOC103637317 [GRMZM2G023471] or GRMZM2G346168 or LOC103637317 [GRMZM2G023471] or GRMZM2G026182 or LOC103637317 [GRMZM2G023471] or GRMZM2G419024 or LOC103637317 [GRMZM2G023471] or tpi4 or LOC103637317 [GRMZM2G023471] or LOC100280823 [GRMZM2G146206] or LOC103637317 [GRMZM2G023471] or LOC100191222 [GRMZM5G852968] or LOC103637317 [GRMZM2G023471] or LOC100279072 [IDP324] or LOC103637317 [GRMZM2G023471] or LOC100272481 [GRMZM2G030784] or LOC103637317 [GRMZM2G023471] or LOC100193000 [GRMZM2G002807] or LOC103637317 [GRMZM2G023471] or LOC103644857 [GRMZM2G435244] or LOC103637317 [GRMZM2G023471] or GRMZM2G370275 or GRMZM2G439389 or LOC103634358 [GRMZM2G305211] or GRMZM2G439389 or GRMZM2G346168 or GRMZM2G439389 or GRMZM2G026182 or GRMZM2G439389 or GRMZM2G419024 or GRMZM2G439389 or tpi4 or GRMZM2G439389 or LOC100280823 [GRMZM2G146206] or GRMZM2G439389 or LOC100191222 [GRMZM5G852968] or GRMZM2G439389 or LOC100279072 [IDP324] or GRMZM2G439389 or LOC100272481 [GRMZM2G030784] or GRMZM2G439389 or LOC100193000 [GRMZM2G002807] or GRMZM2G439389 or LOC103644857 [GRMZM2G435244] or GRMZM2G439389 or GRMZM2G370275 or LOC103634358 [GRMZM2G305211] or GRMZM2G346168 or LOC103634358 [GRMZM2G305211] or GRMZM2G026182 or LOC103634358 [GRMZM2G305211] or GRMZM2G419024 or LOC103634358 [GRMZM2G305211] or tpi4 or LOC103634358 [GRMZM2G305211] or LOC100280823 [GRMZM2G146206] or LOC103634358 [GRMZM2G305211] or LOC100191222 [GRMZM5G852968] or LOC103634358 [GRMZM2G305211] or LOC100279072 [IDP324] or LOC103634358 [GRMZM2G305211] or LOC100272481 [GRMZM2G030784] or LOC103634358 [GRMZM2G305211] or LOC100193000 [GRMZM2G002807] or LOC103634358 [GRMZM2G305211] or LOC103644857 [GRMZM2G435244] or LOC103634358 [GRMZM2G305211] or GRMZM2G370275 or GRMZM2G346168 or GRMZM2G026182 or GRMZM2G346168 or GRMZM2G419024 or GRMZM2G346168 or tpi4 or GRMZM2G346168 or LOC100280823 [GRMZM2G146206] or GRMZM2G346168 or LOC100191222 [GRMZM5G852968] or GRMZM2G346168 or LOC100279072 [IDP324] or GRMZM2G346168 or LOC100272481 [GRMZM2G030784] or GRMZM2G346168 or LOC100193000 [GRMZM2G002807] or GRMZM2G346168 or LOC103644857 [GRMZM2G435244] or GRMZM2G346168 or GRMZM2G370275 or GRMZM2G026182 or GRMZM2G419024 or GRMZM2G026182 or tpi4 or GRMZM2G026182 or LOC100280823 [GRMZM2G146206] or GRMZM2G026182 or LOC100191222 [GRMZM5G852968] or GRMZM2G026182 or LOC100279072 [IDP324] or GRMZM2G026182 or LOC100272481 [GRMZM2G030784] or GRMZM2G026182 or LOC100193000 [GRMZM2G002807] or GRMZM2G026182 or LOC103644857 [GRMZM2G435244] or GRMZM2G026182 or GRMZM2G370275 or GRMZM2G419024 or tpi4 or GRMZM2G419024 or LOC100280823 [GRMZM2G146206] or GRMZM2G419024 or LOC100191222 [GRMZM5G852968] or GRMZM2G419024 or LOC100279072 [IDP324] or GRMZM2G419024 or LOC100272481 [GRMZM2G030784] or GRMZM2G419024 or LOC100193000 [GRMZM2G002807] or GRMZM2G419024 or LOC103644857 [GRMZM2G435244] or GRMZM2G419024 or GRMZM2G370275 or tpi4 or LOC100280823 [GRMZM2G146206] or tpi4 or LOC100191222 [GRMZM5G852968] or tpi4 or LOC100279072 [IDP324] or tpi4 or LOC100272481 [GRMZM2G030784] or tpi4 or LOC100193000 [GRMZM2G002807] or tpi4 or LOC103644857 [GRMZM2G435244] or tpi4 or GRMZM2G370275 or LOC100280823 [GRMZM2G146206] or LOC100191222 [GRMZM5G852968] or LOC100280823 [GRMZM2G146206] or LOC100279072 [IDP324] or LOC100280823 [GRMZM2G146206] or LOC100272481 [GRMZM2G030784] or LOC100280823 [GRMZM2G146206] or LOC100193000 [GRMZM2G002807] or LOC100280823 [GRMZM2G146206] or LOC103644857 [GRMZM2G435244] or LOC100280823 [GRMZM2G146206] or GRMZM2G370275 or LOC100191222 [GRMZM5G852968] or LOC100279072 [IDP324] or LOC100191222 [GRMZM5G852968] or LOC100272481 [GRMZM2G030784] or LOC100191222 [GRMZM5G852968] or LOC100193000 [GRMZM2G002807] or LOC100191222 [GRMZM5G852968] or LOC103644857 [GRMZM2G435244] or LOC100191222 [GRMZM5G852968] or GRMZM2G370275 or LOC100279072 [IDP324] or LOC100272481 [GRMZM2G030784] or LOC100279072 [IDP324] or LOC100193000 [GRMZM2G002807] or LOC100279072 [IDP324] or LOC103644857 [GRMZM2G435244] or LOC100279072 [IDP324] or GRMZM2G370275 or LOC100272481 [GRMZM2G030784] or LOC100193000 [GRMZM2G002807] or LOC100272481 [GRMZM2G030784] or LOC103644857 [GRMZM2G435244] or LOC100272481 [GRMZM2G030784] or GRMZM2G370275 or LOC100193000 [GRMZM2G002807] or LOC103644857 [GRMZM2G435244] or LOC100193000 [GRMZM2G002807] or GRMZM2G370275 or LOC103644857 [GRMZM2G435244] or GRMZM2G370275 or LOC100272481 [GRMZM2G030784].